A KEGG organism pathway
Organism: Sulfitobacter sp. D7 (Prokaryotes > Bacteria > Alphaproteobacteria > Sulfitobacter)
Derived from the reference map by orthology, which does not show that the pathway is active here.

Genes:
* B5M07_15910: RNA pyrophosphohydrolase [K08311; EC 3.6.1.-]
* B5M07_08945: ribonuclease [K08300; EC 3.1.26.12]
* B5M07_08680: phosphopyruvate hydratase [K01689; EC 4.2.1.11]
* B5M07_02115: polyribonucleotide nucleotidyltransferase [K00962; EC 2.7.7.8]
* B5M07_08705: DEAD/DEAH box helicase [K11927; EC 5.6.2.7]
* B5M07_16250: ribonuclease R [K12573; EC 3.1.13.1]
* B5M07_15795: ATP-dependent RNA helicase [K05592; EC 5.6.2.7]
* B5M07_16060: DNA helicase RecQ [K03654; EC 5.6.2.4]
* B5M07_00495: transcription termination factor Rho [K03628]
* B5M07_10895: MBL fold hydrolase [K12574; EC 3.1.-.-]
* B5M07_00225: molecular chaperone DnaK [K04043]
* B5M07_13710: chaperonin GroL [K04077; EC 5.6.1.7]
* B5M07_09855: RNA-binding protein Hfq [K03666]
* B5M07_12405: RNA degradosome polyphosphate kinase [K00937; EC 2.7.4.1]
* B5M07_10010: polyphosphate kinase 2 [K22468; EC 2.7.4.34]
* B5M07_00380: CCA tRNA nucleotidyltransferase [K00970; EC 2.7.7.19]

Name of this pathway: RNA degradation - Sulfitobacter sp. D7
KEGG pathway suld03018
Class: Genetic Information Processing > Folding, sorting and degradation
